Glutathione metabolism in Bacteroides fragilis
Subsystem of 817.86 (emmamglass/PATHGENN), a genome-scale metabolic model of Bacteroides fragilis. It holds 5 reactions and 13 genes.
The model file names no subsystems; reactions are grouped by the subsystem or pathway that their identifiers have in BiGG, VMH, KEGG or MetaCyc, so a group may be only a fragment of its pathway.
Gene identifiers with a prefix, such as bfg:BF638R_0645, appear to be sequence matches in KEGG and can belong to other species.

- R-S-Cysteinylglycine + H2O ⇌ Glycine + R-S-Alanine in the cytosol. Cytosol Aminopeptidase (EC 3.4.11.1, 3.4.11.2, 3.4.11.23), encoded by bfg:BF638R_0645 or bfr:BF3239 or tav:G4V39_07670 or selt:BCS37_04265 or nco:AAW31_09975 or bfr:BF0780.
- Cys-Gly + H2O ⇌ L-Cysteine + Glycine in the cytosol. L-cysteinylglycine dipeptidase (EC 3.4.11.1, 3.4.11.2, 3.4.11.23), encoded by bfg:BF638R_0645 or bfr:BF3239 or tav:G4V39_07670 or selt:BCS37_04265 or nco:AAW31_09975 or bfr:BF0780.
- NADP + Isocitrate → NADPH + CO2 + 2-Oxoglutarate in the cytosol. Isocitrate Dehydrogenase (Nadp+) (EC 1.1.1.42), encoded by bfs:BF9343_3449.
- H2O2 + 2 GSH → 2 H2O + Oxidized glutathione in the cytosol. GLUTATHIONE PEROXIDASE 6 (EC 1.11.1.9), encoded by prn:BW723_00545 or lao:AOX59_11670 or peg:E5R92_01000 or eli:ELI_06990 or bfr:BF3886.
- NADPH + H+ + Oxidized glutathione ⇌ NADP + 2 GSH in the cytosol. Glutathione Reductase (Nadph) (EC 1.6.4.2, 1.8.1.7), encoded by llm:llmg_2331.